agita_genomic (mishakula-group/Dechloromonas_agitata_GSM): L-serine degradation
Organism: an organism or community that the file does not name
3 reactions and 1 gene.

1. L-serine ammonia-lyase, EC 4.3.1.19, 4.2.1.16
   L-Serine-c0 → Pyruvate-c0 + NH3-c0  (cytosol)
   Genes: NZ_KI912532_1_993246_991717

2. L-Serine hydro-lyase, EC 4.3.1.17, 4.2.1.13
   L-Serine-c0 ⇌ H2O-c0 + Dehydroalanine-c0  (cytosol)
   Genes: NZ_KI912532_1_993246_991717

3. 2-Aminoacrylate aminohydrolase, EC 4.3.1.17, 4.2.1.13
   H2O-c0 + Dehydroalanine-c0 → Pyruvate-c0 + NH3-c0  (cytosol)
   Genes: NZ_KI912532_1_993246_991717